# Cardiolipin Biosynthesis CL(18:1(9Z)/22:5(4Z,7Z,10Z,13Z,16Z)/20:5(5Z,8Z,11Z,14Z,17Z)/20:3(11Z,14Z,17Z)) (SMP0216048, PW217741)

Organism: Homo sapiens
Category: Metabolite Pathway / Metabolic

## Summary
Cardiolipin (CL) is an important component of the inner mitochondrial membrane where it constitutes about 20% of the total lipid composition. It is essential for the optimal function of numerous enzymes that are involved in mitochondrial energy metabolism (Wikipedia). Cardiolipin biosynthesis occurs mainly in the mitochondria, but there also exists an alternative synthesis route for CDP-diacylglycerol that takes place in the endoplasmic reticulum. This second route may supplement this pathway. All membrane-localized enzymes are coloured dark green in the image. First, dihydroxyacetone phosphate (or glycerone phosphate) from glycolysis is used by the cytosolic enzyme glycerol-3-phosphate dehydrogenase [NAD(+)] to synthesize sn-glycerol 3-phosphate. Second, the mitochondrial outer membrane enzyme glycerol-3-phosphate acyltransferase esterifies an acyl-group to the sn-1 position of sn-glycerol 3-phosphate to form 1-acyl-sn-glycerol 3-phosphate (lysophosphatidic acid or LPA). Third, the enzyme 1-acyl-sn-glycerol-3-phosphate acyltransferase converts LPA into phosphatidic acid (PA or 1,2-diacyl-sn-glycerol 3-phosphate) by esterifying an acyl-group to the sn-2 position of the glycerol backbone. PA is then transferred to the inner mitochondrial membrane to continue cardiolipin synthesis. Fourth, magnesium-dependent phosphatidate cytidylyltransferase catalyzes the conversion of PA into CDP-diacylglycerol. Fifth, CDP-diacylglycerol--glycerol-3-phosphate 3-phosphatidyltransferase synthesizes phosphatidylglycerophosphate (PGP). Sixth, phosphatidylglycerophosphatase and protein-tyrosine phosphatase dephosphorylates PGP to form phosphatidylglycerol (PG). Last, cardiolipin synthase catalyzes the synthesis of cardiolipin by transferring a phosphatidyl group from a second CDP-diacylglycerol to PG. It requires a divalent metal cation cofactor.

## Proteins
Glycerol-3-phosphate dehydrogenase [NAD(+)], cytoplasmic (GPD1, P21695); 1-Acyl-sn-glycerol-3-phosphate acyltransferase epsilon (AGPAT5, Q9NUQ2); Phosphatidate cytidylyltransferase 2 (CDS2, O95674); CDP-diacylglycerol--glycerol-3-phosphate 3-phosphatidyltransferase, mitochondrial (PGS1, Q32NB8); Phosphatidylglycerophosphatase and protein-tyrosine phosphatase 1 (PTPMT1, Q8WUK0); Cardiolipin synthase (CRLS1, Q9UJA2); Glycerol-3-phosphate acyltransferase

## Genes in the diagram
GPAM

## Metabolites
CDP-DG(18:1(9Z)/22:5(4Z,7Z,10Z,13Z,16Z)); Coenzyme A; Cytidine monophosphate; Cytidine triphosphate; Dihydroxyacetone phosphate; Glycerol 3-phosphate; Hydrogen Ion; LysoPA(18:1(9Z)/0:0); NAD; NADH; Oleoyl-CoA; Osbondoyl-CoA; PA(18:1(9Z)/22:5(4Z,7Z,10Z,13Z,16Z)); PG(16:0/16:0); PGP(18:1(9Z)/22:5(4Z,7Z,10Z,13Z,16Z)); Phosphate; Pyrophosphate; Water

## Reactions among these elements
1. Dihydroxyacetone phosphate + NADH => Glycerol 3-phosphate + NAD; enzyme: Glycerol-3-phosphate dehydrogenase [NAD(+)], cytoplasmic (GPD1)
2. Oleoyl-CoA + Glycerol 3-phosphate => Coenzyme A + LysoPA(18:1(9Z)/0:0); enzyme: Glycerol-3-phosphate acyltransferase (GPAM), glycerol-3-phosphate acyltransferase
3. LysoPA(18:1(9Z)/0:0) + Osbondoyl-CoA => PA(18:1(9Z)/22:5(4Z,7Z,10Z,13Z,16Z)) + Coenzyme A; enzyme: 1-Acyl-sn-glycerol-3-phosphate acyltransferase epsilon (AGPAT5)
4. Cytidine triphosphate + PA(18:1(9Z)/22:5(4Z,7Z,10Z,13Z,16Z)) => Pyrophosphate + CDP-DG(18:1(9Z)/22:5(4Z,7Z,10Z,13Z,16Z)); enzyme: Phosphatidate cytidylyltransferase 2 (CDS2)
5. CDP-DG(18:1(9Z)/22:5(4Z,7Z,10Z,13Z,16Z)) + Glycerol 3-phosphate => PGP(18:1(9Z)/22:5(4Z,7Z,10Z,13Z,16Z)) + Cytidine monophosphate; enzyme: CDP-diacylglycerol--glycerol-3-phosphate 3-phosphatidyltransferase, mitochondrial (PGS1)

## References
PMID 16678169, PMID 21173190, PMID 22409430, PMID 18238778, PMID 16460752, PMID 24549054, PMID 7772607, PMID 14702039, PMID 17974005